One subsystem of bin48.mdl (vicru93/Community-scale-metabolic-modelling-in-AD), a genome-scale metabolic model of an organism or community that the file does not name: 4 reactions and 10 genes.
The model file names no subsystems; reactions are grouped by the subsystem or pathway that their identifiers have in BiGG, VMH, KEGG or MetaCyc, so a group may be only a fragment of its pathway.

1. (S)-Malate:(acceptor) oxidoreductase, EC 1.1.5.4
   FAD + H+ + L-Malate <=> Oxaloacetate + FADH2  (cytosol)
   Genes: bin48.fa_assembly.RAST.CDS.2404 and bin48.fa_assembly.RAST.CDS.2404_mRNA

2. (S)-malate:NAD+ oxidoreductase (decarboxylating), EC 1.1.1.39, 1.1.1.38
   NAD + L-Malate => NADH + CO2 + Pyruvate  (cytosol)
   Genes: bin48.fa_assembly.RAST.CDS.2040 and bin48.fa_assembly.RAST.CDS.2040_mRNA

3. ATP:pyruvate,phosphate phosphotransferase, EC 2.7.9.1
   ATP + Phosphate + Pyruvate => PPi + AMP + Phosphoenolpyruvate + 2 H+  (cytosol)
   Genes: bin48.fa_assembly.RAST.CDS.808 and bin48.fa_assembly.RAST.CDS.808_mRNA

4. Acetyl-CoA:formate C-acetyltransferase, EC 2.3.1.54
   CoA + Pyruvate => Acetyl-CoA + Formate  (cytosol)
   Genes: bin48.fa_assembly.RAST.CDS.309_mRNA and bin48.fa_assembly.RAST.CDS.2757_mRNA and bin48.fa_assembly.RAST.CDS.2757 and bin48.fa_assembly.RAST.CDS.309

Genes: bin48.fa_assembly.RAST.CDS.2404, bin48.fa_assembly.RAST.CDS.2404_mRNA, bin48.fa_assembly.RAST.CDS.808, bin48.fa_assembly.RAST.CDS.808_mRNA, bin48.fa_assembly.RAST.CDS.2040, bin48.fa_assembly.RAST.CDS.2040_mRNA, bin48.fa_assembly.RAST.CDS.309_mRNA, bin48.fa_assembly.RAST.CDS.2757_mRNA, bin48.fa_assembly.RAST.CDS.2757, bin48.fa_assembly.RAST.CDS.309

Subsystem: Pyruvate metabolism